Pathway: Metabolic pathways - Dehalococcoides mccartyi 195 (part 2 of 3)
KEGG pathway det01100
Organism: Dehalococcoides mccartyi 195 (Prokaryotes > Bacteria > Chloroflexota > Dehalococcoides)
The steps and any description are KEGG's general ones. This genome's genes are matched to them by orthology.

[Deoxyribonucleotide biosynthesis, ADP/GDP/CDP/UDP => dATP/dGTP/dCTP/dUTP (module M00053, partly present)]
Step 8: dUDP <=> dUTP. ATP + dUDP <=> ADP + dUTP (R02331, EC 2.7.4.6). Catalysed by nucleoside-diphosphate kinase: ndk.

[C5 isoprenoid biosynthesis, non-mevalonate pathway (module M00096, partly present)]
Step 1: D-Glyceraldehyde 3-phosphate + Pyruvate <=> 1-Deoxy-D-xylulose 5-phosphate. Pyruvate + D-Glyceraldehyde 3-phosphate <=> 1-Deoxy-D-xylulose 5-phosphate + CO2 (R05636, EC 2.2.1.7). Catalysed by 1-deoxy-D-xylulose-5-phosphate synthase: dxs (DET0745).
Step 2: 1-Deoxy-D-xylulose 5-phosphate <=> 2-C-Methyl-D-erythritol 4-phosphate. 2-C-Methyl-D-erythritol 4-phosphate + NADP+ <=> 1-Deoxy-D-xylulose 5-phosphate + NADPH + H+ (R05688, EC 1.1.1.267). Catalysed by 1-deoxy-D-xylulose-5-phosphate reductoisomerase: dxr (DET0371).
Step 3: 2-C-Methyl-D-erythritol 4-phosphate <=> 4-(Cytidine 5'-diphospho)-2-C-methyl-D-erythritol. 2-C-Methyl-D-erythritol 4-phosphate + CTP <=> 4-(Cytidine 5'-diphospho)-2-C-methyl-D-erythritol + Diphosphate (R05633, EC 2.7.7.60). Catalysed by 2-C-methyl-D-erythritol 4-phosphate cytidylyltransferase: ispD (DET0059).
Step 4: 4-(Cytidine 5'-diphospho)-2-C-methyl-D-erythritol <=> 2-Phospho-4-(cytidine 5'-diphospho)-2-C-methyl-D-erythritol. 4-(Cytidine 5'-diphospho)-2-C-methyl-D-erythritol + ATP <=> 2-Phospho-4-(cytidine 5'-diphospho)-2-C-methyl-D-erythritol + ADP (R05634, EC 2.7.1.148). Catalysed by 4-diphosphocytidyl-2-C-methyl-D-erythritol kinase: ispE (DET0405).
Step 5: 2-Phospho-4-(cytidine 5'-diphospho)-2-C-methyl-D-erythritol <=> 2-C-Methyl-D-erythritol 2,4-cyclodiphosphate. 2-Phospho-4-(cytidine 5'-diphospho)-2-C-methyl-D-erythritol <=> 2-C-Methyl-D-erythritol 2,4-cyclodiphosphate + CMP (R05637, EC 4.6.1.12). Catalysed by 2-C-methyl-D-erythritol 2,4-cyclodiphosphate synthase: ispF (DET0060).
Step 6: 2-C-Methyl-D-erythritol 2,4-cyclodiphosphate <=> 1-Hydroxy-2-methyl-2-butenyl 4-diphosphate. 2-C-Methyl-D-erythritol 2,4-cyclodiphosphate + 2 Reduced ferredoxin <=> 1-Hydroxy-2-methyl-2-butenyl 4-diphosphate + H2O + 2 Oxidized ferredoxin (R08689, EC 1.17.7.1). Catalysed by (E)-4-hydroxy-3-methylbut-2-enyl-diphosphate synthase: ispG (DET0369). Alternatively: 1-Hydroxy-2-methyl-2-butenyl 4-diphosphate + H2O + Oxidized flavodoxin <=> 2-C-Methyl-D-erythritol 2,4-cyclodiphosphate + Reduced flavodoxin (R10859, EC 1.17.7.3). Catalysed by (E)-4-hydroxy-3-methylbut-2-enyl-diphosphate synthase: ispG.
Step 7: 1-Hydroxy-2-methyl-2-butenyl 4-diphosphate <=> Isopentenyl diphosphate. 1-Hydroxy-2-methyl-2-butenyl 4-diphosphate + 2 Reduced ferredoxin + 2 H+ <=> Isopentenyl diphosphate + 2 Oxidized ferredoxin + H2O (R05884, EC 1.17.7.4). Catalysed by 4-hydroxy-3-methylbut-2-en-1-yl diphosphate reductase: ispH (DET1344).
Step 8: Isopentenyl diphosphate <=> Dimethylallyl diphosphate. Reaction R01123. No gene is listed for this step.

[Pyrimidine deoxyribonucleotide biosynthesis, UDP => dTTP (module M00938, partly present)]
Step 1: UDP <=> dUDP. Reaction R02018 (nrd-1, nrd-2, nrd-3), as in step 7 of module M00053.
Step 2: dUDP <=> dUTP. Reaction R02331 (ndk), as in step 8 of module M00053.
Step 3: dUTP <=> dUMP. dUTP + H2O <=> dUMP + Diphosphate (R02100, EC 3.6.1.23). Catalysed by dUTP diphosphatase: dut (DET0415).
Step 4: dUMP <=> dTMP. dUMP + 5,10-Methylenetetrahydrofolate <=> Dihydrofolate + dTMP (R02101, EC 2.1.1.45). Catalysed by thymidylate synthase: DET0819. Alternatively: 5,10-Methylenetetrahydrofolate + dUMP + NADPH + H+ <=> Tetrahydrofolate + dTMP + NADP+ (R06613, EC 2.1.1.148). Catalysed by thymidylate synthase (FAD): thyX (DET1489).
Step 5: dTMP <=> dTDP. ATP + dTMP <=> ADP + dTDP (R02094, EC 2.7.4.9). Catalysed by dTMP kinase: tmk (DET0778).
Step 6: dTDP <=> dTTP. ATP + dTDP <=> ADP + dTTP (R02093, EC 2.7.4.6). Catalysed by nucleoside-diphosphate kinase: ndk.

[Shikimate pathway, phosphoenolpyruvate + erythrose-4P => chorismate (module M00022, partly present)]
Step 1: Phosphoenolpyruvate + D-Erythrose 4-phosphate <=> 2-Dehydro-3-deoxy-D-arabino-heptonate 7-phosphate. Phosphoenolpyruvate + D-Erythrose 4-phosphate + H2O <=> 2-Dehydro-3-deoxy-D-arabino-heptonate 7-phosphate + Orthophosphate (R01826, EC 2.5.1.54). Catalysed by 3-deoxy-7-phosphoheptulonate synthase: DET0468, DET1486.
Step 2: 2-Dehydro-3-deoxy-D-arabino-heptonate 7-phosphate <=> 3-Dehydroquinate. 2-Dehydro-3-deoxy-D-arabino-heptonate 7-phosphate <=> 3-Dehydroquinate + Orthophosphate (R03083, EC 4.2.3.4). Catalysed by 3-dehydroquinate synthase: DET0400, aroB (DET0467).
Step 3: 3-Dehydroquinate <=> 3-Dehydroshikimate. 3-Dehydroquinate <=> 3-Dehydroshikimate + H2O (R03084, EC 4.2.1.10). Catalysed by 3-dehydroquinate dehydratase I: aroD (DET0466).
Step 4: 3-Dehydroshikimate <=> Shikimate. Reaction R02413. No gene is listed for this step.
Step 5: Shikimate <=> Shikimate 3-phosphate. ATP + Shikimate <=> ADP + Shikimate 3-phosphate (R02412, EC 2.7.1.71). Catalysed by shikimate kinase: aroK (DET0464).
Step 6: Shikimate 3-phosphate <=> 5-O-(1-Carboxyvinyl)-3-phosphoshikimate. Phosphoenolpyruvate + Shikimate 3-phosphate <=> Orthophosphate + 5-O-(1-Carboxyvinyl)-3-phosphoshikimate (R03460, EC 2.5.1.19). Catalysed by 3-phosphoshikimate 1-carboxyvinyltransferase: aroA (DET0463).
Step 7: 5-O-(1-Carboxyvinyl)-3-phosphoshikimate <=> Chorismate. 5-O-(1-Carboxyvinyl)-3-phosphoshikimate <=> Chorismate + Orthophosphate (R01714, EC 4.2.3.5). Catalysed by chorismate synthase: aroC (DET0462).

[De novo pyrimidine biosynthesis, glutamine (+ PRPP) => UMP (module M00051, partly present)]
Step 1: L-Glutamine <=> Carbamoyl phosphate. 2 ATP + L-Glutamine + HCO3- + H2O <=> 2 ADP + Orthophosphate + L-Glutamate + Carbamoyl phosphate (R00575, EC 6.3.5.5). Catalysed by carbamoyl-phosphate synthase large subunit: carB (DET1202); carbamoyl-phosphate synthase small subunit: carA (DET1201).
Step 2: Carbamoyl phosphate <=> N-Carbamoyl-L-aspartate. Carbamoyl phosphate + L-Aspartate <=> Orthophosphate + N-Carbamoyl-L-aspartate (R01397, EC 2.1.3.2). Catalysed by aspartate carbamoyltransferase catalytic subunit: pyrB (DET1199).
Step 3: N-Carbamoyl-L-aspartate <=> (S)-Dihydroorotate. (S)-Dihydroorotate + H2O <=> N-Carbamoyl-L-aspartate (R01993, EC 3.5.2.3). Catalysed by dihydroorotase: pyrC (DET1200).
Step 4: (S)-Dihydroorotate <=> Orotate. (S)-Dihydroorotate + NAD+ <=> Orotate + H+ + NADH (R01869, EC 1.3.1.14). Catalysed by dihydroorotate dehydrogenase electron transfer subunit: pyrK (DET1203); dihydroorotate dehydrogenase (NAD+) catalytic subunit: pyrD (DET1372).
Step 5: Orotate + 5-Phospho-alpha-D-ribose 1-diphosphate <=> Orotidine 5'-phosphate. Orotidine 5'-phosphate + Diphosphate <=> Orotate + 5-Phospho-alpha-D-ribose 1-diphosphate (R01870, EC 2.4.2.10). Catalysed by orotate phosphoribosyltransferase: pyrE (DET1193).
Step 6: Orotidine 5'-phosphate <=> UMP. Orotidine 5'-phosphate <=> UMP + CO2 (R00965, EC 4.1.1.23). Catalysed by orotidine-5'-phosphate decarboxylase: pyrF (DET0013).

[Pimeloyl-ACP biosynthesis, BioC-BioH pathway, malonyl-ACP => pimeloyl-ACP (module M00572, partly present)]
Step 1: Malonyl-[acyl-carrier protein] <=> Malonyl-[acp] methyl ester. Reaction R09543. No gene is listed for this step.
Step 2: Malonyl-[acp] methyl ester <=> 3-Ketoglutaryl-[acp] methyl ester. Malonyl-[acp] methyl ester + Malonyl-[acyl-carrier protein] <=> 3-Ketoglutaryl-[acp] methyl ester + CO2 + Acyl-carrier protein (R10115, EC 2.3.1.179). Catalysed by 3-oxoacyl-[acyl-carrier-protein] synthase II: fabF (DET0963).
Step 3: 3-Ketoglutaryl-[acp] methyl ester <=> 3-Hydroxyglutaryl-[acp] methyl ester. 3-Ketoglutaryl-[acp] methyl ester + NADPH + H+ <=> 3-Hydroxyglutaryl-[acp] methyl ester + NADP+ (R10116, EC 1.1.1.100). Catalysed by 3-oxoacyl-[acyl-carrier protein] reductase: fabG (DET1277).
Step 4: 3-Hydroxyglutaryl-[acp] methyl ester <=> Enoylglutaryl-[acp] methyl ester. Reaction R10117. No gene is listed for this step.
Step 5: Enoylglutaryl-[acp] methyl ester <=> Glutaryl-[acp] methyl ester. Enoylglutaryl-[acp] methyl ester + NADPH + H+ <=> Glutaryl-[acp] methyl ester + NADP+ (R10118, EC 1.3.1.10). Catalysed by enoyl-[acyl-carrier protein] reductase I: DET1272.
Step 6: Glutaryl-[acp] methyl ester <=> 3-Ketopimeloyl-[acp] methyl ester. Glutaryl-[acp] methyl ester + Malonyl-[acyl-carrier protein] <=> 3-Ketopimeloyl-[acp] methyl ester + CO2 + Acyl-carrier protein (R10119, EC 2.3.1.179). Catalysed by 3-oxoacyl-[acyl-carrier-protein] synthase II: fabF.
Step 7: 3-Ketopimeloyl-[acp] methyl ester <=> 3-Hydroxypimeloyl-[acp] methyl ester. 3-Ketopimeloyl-[acp] methyl ester + NADPH + H+ <=> 3-Hydroxypimeloyl-[acp] methyl ester + NADP+ (R10120, EC 1.1.1.100). Catalysed by 3-oxoacyl-[acyl-carrier protein] reductase: fabG.
Step 8: 3-Hydroxypimeloyl-[acp] methyl ester <=> Enoylpimeloyl-[acp] methyl ester. Reaction R10121. No gene is listed for this step.
Step 9: Enoylpimeloyl-[acp] methyl ester <=> Pimeloyl-[acyl-carrier protein] methyl ester. Enoylpimeloyl-[acp] methyl ester + NADPH + H+ <=> Pimeloyl-[acyl-carrier protein] methyl ester + NADP+ (R10122, EC 1.3.1.10). Catalysed by enoyl-[acyl-carrier protein] reductase I: DET1272.
Step 10: Pimeloyl-[acyl-carrier protein] methyl ester <=> Pimeloyl-[acyl-carrier protein]. Reaction R09725. No gene is listed for this step.

[Threonine biosynthesis, aspartate => homoserine => threonine (module M00018, partly present)]
Step 1: L-Aspartate <=> 4-Phospho-L-aspartate. Reaction R00480 (metL), as in step 1 of module M00527.
Step 2: 4-Phospho-L-aspartate <=> L-Aspartate 4-semialdehyde. Reaction R02291 (asd), as in step 2 of module M00527.
Step 3: L-Aspartate 4-semialdehyde <=> L-Homoserine. L-Homoserine + NAD+ <=> L-Aspartate 4-semialdehyde + NADH + H+ (R01773, EC 1.1.1.3). Catalysed by homoserine dehydrogenase: metM (DET1206). Alternatively: L-Homoserine + NADP+ <=> L-Aspartate 4-semialdehyde + NADPH + H+ (R01775, EC 1.1.1.3). Catalysed by homoserine dehydrogenase: metM.
Step 4: L-Homoserine <=> O-Phospho-L-homoserine. Reaction R01771. No gene is listed for this step.
Step 5: O-Phospho-L-homoserine <=> L-Threonine. O-Phospho-L-homoserine + H2O <=> L-Threonine + Orthophosphate (R01466, EC 4.2.3.1). Catalysed by threonine synthase: thrC (DET1205).

[Tetrahydrobiopterin biosynthesis, GTP => BH4 (module M00842, partly present)]
Step 1: GTP <=> Formamidopyrimidine nucleoside triphosphate. GTP + H2O <=> Formamidopyrimidine nucleoside triphosphate (R00428, EC 3.5.4.16). Catalysed by GTP cyclohydrolase IA: folE (DET1204).
Step 2: Formamidopyrimidine nucleoside triphosphate <=> 2,5-Diaminopyrimidine nucleoside triphosphate. Formamidopyrimidine nucleoside triphosphate + H2O <=> 2,5-Diaminopyrimidine nucleoside triphosphate + Formate (R05046, EC 3.5.4.16). Catalysed by GTP cyclohydrolase IA: folE.
Step 3: 2,5-Diaminopyrimidine nucleoside triphosphate <=> 2,5-Diamino-6-(5'-triphosphoryl-3',4'-trihydroxy-2'-oxopentyl)-amino-4-oxopyrimidine (R05048, EC 3.5.4.16). Catalysed by GTP cyclohydrolase IA: folE.
Step 4: 2,5-Diamino-6-(5'-triphosphoryl-3',4'-trihydroxy-2'-oxopentyl)-amino-4-oxopyrimidine <=> 7,8-Dihydroneopterin 3'-triphosphate. 7,8-Dihydroneopterin 3'-triphosphate + H2O <=> 2,5-Diamino-6-(5'-triphosphoryl-3',4'-trihydroxy-2'-oxopentyl)-amino-4-oxopyrimidine (R04639, EC 3.5.4.16). Catalysed by GTP cyclohydrolase IA: folE.
Step 5: 7,8-Dihydroneopterin 3'-triphosphate <=> 6-Pyruvoyltetrahydropterin. 7,8-Dihydroneopterin 3'-triphosphate <=> 6-Pyruvoyltetrahydropterin + Triphosphate (R04286, EC 4.2.3.12). Catalysed by 6-pyruvoyltetrahydropterin/6-carboxytetrahydropterin synthase: DET1605.
Step 6: 6-Pyruvoyltetrahydropterin <=> Tetrahydrobiopterin. Reaction R08208. No gene is listed for this step.

[NAD biosynthesis, aspartate => quinolinate => NAD (module M00115, partly present)]
Step 1: L-Aspartate <=> Iminoaspartate. Reaction R00481 or R07410 or R07407. No gene is listed for this step.
Step 2: Iminoaspartate <=> Quinolinate. Quinolinate + 2 H2O + Orthophosphate <=> Iminoaspartate + Glycerone phosphate (R04292, EC 2.5.1.72). Catalysed by quinolinate synthase: nadA (DET1590).
Step 3: Quinolinate <=> Nicotinate D-ribonucleotide. Nicotinate D-ribonucleotide + Diphosphate + CO2 <=> Quinolinate + 5-Phospho-alpha-D-ribose 1-diphosphate (R03348, EC 2.4.2.19). Catalysed by nicotinate-nucleotide pyrophosphorylase (carboxylating): nadC (DET1382).
Step 4: Nicotinate D-ribonucleotide <=> Deamino-NAD+. ATP + Nicotinate D-ribonucleotide <=> Diphosphate + Deamino-NAD+ (R03005, EC 2.7.7.18). Catalysed by nicotinate-nucleotide adenylyltransferase: nadD (DET0003).
Step 5: Deamino-NAD+ <=> NAD+. ATP + Deamino-NAD+ + L-Glutamine + H2O <=> AMP + Diphosphate + NAD+ + L-Glutamate (R00257, EC 6.3.5.1). Catalysed by NAD+ synthase (glutamine-hydrolysing): DET1122.

[Pantothenate biosynthesis, valine/L-aspartate => pantothenate (module M00119, partly present)]
Step 1: L-Valine <=> 3-Methyl-2-oxobutanoic acid. Reaction R01214 (ilvE), as in step 5 of module M00019.
Step 2: 3-Methyl-2-oxobutanoic acid <=> 2-Dehydropantoate. 5,10-Methylenetetrahydrofolate + 3-Methyl-2-oxobutanoic acid + H2O <=> Tetrahydrofolate + 2-Dehydropantoate (R01226, EC 2.1.2.11). Catalysed by 3-methyl-2-oxobutanoate hydroxymethyltransferase: panB (DET0803).
Step 3: 2-Dehydropantoate <=> (R)-Pantoate. Reaction R02472. No gene is listed for this step.
Step 4: New starting compound: L-Aspartate <=> beta-Alanine. L-Aspartate <=> beta-Alanine + CO2 (R00489, EC 4.1.1.11). Catalysed by aspartate 1-decarboxylase: panD (DET0802).
Step 5: (R)-Pantoate + beta-Alanine <=> Pantothenate. ATP + (R)-Pantoate + beta-Alanine <=> AMP + Diphosphate + Pantothenate (R02473, EC 6.3.2.1). Catalysed by pantoate--beta-alanine ligase: panC (DET0804).

[Incomplete reductive citrate cycle, acetyl-CoA => oxoglutarate (module M00620, partly present)]
Step 1: Acetyl-CoA <=> Pyruvate. 2 Reduced ferredoxin + Acetyl-CoA + CO2 + 2 H+ <=> 2 Oxidized ferredoxin + Pyruvate + CoA (R01196, EC 1.2.7.1). Catalysed by pyruvate ferredoxin oxidoreductase alpha subunit: porA (DET0726); pyruvate ferredoxin oxidoreductase beta subunit: porB (DET0727); pyruvate ferredoxin oxidoreductase delta subunit: porD (DET0725); pyruvate ferredoxin oxidoreductase gamma subunit: porG (DET0724).
Step 2: Pyruvate <=> Oxaloacetate. ATP + Pyruvate + HCO3- <=> ADP + Orthophosphate + Oxaloacetate (R00344, EC 6.4.1.1). Catalysed by pyruvate carboxylase subunit A: accC (DET0120); pyruvate carboxylase subunit B: oadA (DET0119).
Step 3: Oxaloacetate <=> (S)-Malate. (S)-Malate + NAD+ <=> Oxaloacetate + NADH + H+ (R00342, EC 1.1.1.37). Catalysed by malate dehydrogenase: mdh (DET0451).
Step 4: (S)-Malate <=> Fumarate. (S)-Malate <=> Fumarate + H2O (R01082, EC 4.2.1.2). Catalysed by fumarate hydratase subunit alpha: DET0453; fumarate hydratase subunit beta: DET0454.
Step 5: Fumarate <=> Succinate. Reaction R10660. No gene is listed for this step.
Step 6: Succinate <=> Succinyl-CoA. Reaction R00405. No gene is listed for this step.
Step 7: Succinyl-CoA <=> 2-Oxoglutarate. Reaction R01197. No gene is listed for this step.

[Tyrosine biosynthesis, chorismate => HPP => tyrosine (module M00025, partly present)]
Step 1: Chorismate <=> Prephenate (R01715, EC 5.4.99.5). Catalysed by chorismate mutase / prephenate dehydratase: tyrA (DET0461).
Step 2: Prephenate <=> 3-(4-Hydroxyphenyl)pyruvate. Prephenate + NAD+ <=> 3-(4-Hydroxyphenyl)pyruvate + CO2 + NADH + H+ (R01728, EC 1.3.1.12). Catalysed by prephenate dehydrogenase: DET0460.
Step 3: 3-(4-Hydroxyphenyl)pyruvate <=> L-Tyrosine. L-Tyrosine + 2-Oxoglutarate <=> 3-(4-Hydroxyphenyl)pyruvate + L-Glutamate (R00734, EC 2.6.1.9). Catalysed by histidinol-phosphate aminotransferase: DET0655, DET0689, hisC.

[Isoleucine biosynthesis, pyruvate => 2-oxobutanoate (module M00535, partly present)]
Step 1: Pyruvate <=> (R)-2-Methylmalate. Reaction R07399. No gene is listed for this step.
Step 2: (R)-2-Methylmalate <=> 2-Methylmaleate. (R)-2-Methylmalate <=> 2-Methylmaleate + H2O (R03896, EC 4.2.1.35). Catalysed by 3-isopropylmalate/(R)-2-methylmalate dehydratase large subunit: DET0448, leuC; 3-isopropylmalate/(R)-2-methylmalate dehydratase small subunit: DET0449, leuD.
Step 3: 2-Methylmaleate <=> D-erythro-3-Methylmalate. 2-Methylmaleate + H2O <=> D-erythro-3-Methylmalate (R03898, EC 4.2.1.35). Catalysed by 3-isopropylmalate/(R)-2-methylmalate dehydratase large subunit: DET0448, leuC; 3-isopropylmalate/(R)-2-methylmalate dehydratase small subunit: DET0449, leuD.
Step 4: D-erythro-3-Methylmalate <=> 2-Oxobutanoate. 2-Oxobutanoate + CO2 + NADH + H+ <=> D-erythro-3-Methylmalate + NAD+ (R00994, EC 1.1.1.85). Catalysed by 3-isopropylmalate dehydrogenase: leuB.

[Thiamine biosynthesis, archaea, AIR (+ NAD+) => TMP/TPP (module M00896, partly present)]
Step 1: Glycine + NAD+ <=> ADP-5-ethyl-4-methylthiazole-2-carboxylate. Reaction R12026. No gene is listed for this step.
Step 2: ADP-5-ethyl-4-methylthiazole-2-carboxylate <=> 2-(2-Carboxy-4-methylthiazol-5-yl)ethyl phosphate. Reaction R10711. No gene is listed for this step.
Step 3: New starting compound: Aminoimidazole ribotide <=> 4-Amino-2-methyl-5-(phosphooxymethyl)pyrimidine. Aminoimidazole ribotide + S-Adenosyl-L-methionine <=> 4-Amino-2-methyl-5-(phosphooxymethyl)pyrimidine + 5'-Deoxyadenosine + L-Methionine + Formate + CO (R03472, EC 4.1.99.17). Catalysed by phosphomethylpyrimidine synthase: thiC (DET0775).
Step 4: 4-Amino-2-methyl-5-(phosphooxymethyl)pyrimidine <=> 4-Amino-5-hydroxymethyl-2-methylpyrimidine diphosphate. Reaction R04509. No gene is listed for this step.
Step 5: 4-Amino-5-hydroxymethyl-2-methylpyrimidine diphosphate + 2-(2-Carboxy-4-methylthiazol-5-yl)ethyl phosphate <=> Thiamin monophosphate. 4-Amino-5-hydroxymethyl-2-methylpyrimidine diphosphate + 2-(2-Carboxy-4-methylthiazol-5-yl)ethyl phosphate <=> Thiamin monophosphate + Diphosphate + CO2 (R10712, EC 2.5.1.3). Catalysed by thiamine-phosphate pyrophosphorylase: DET0782.
Step 6: Thiamin monophosphate <=> Thiamin diphosphate. ATP + Thiamin monophosphate <=> ADP + Thiamin diphosphate (R00617, EC 2.7.4.16). Catalysed by thiamine-monophosphate kinase: thiL (DET0397).

[UDP-GalNAc biosynthesis, Fru-6P => UDP-GalNAc (module M01002, partly present)]
Step 1: D-Fructose 6-phosphate <=> D-Glucosamine 6-phosphate. Reaction R00768 (glmS), as in step 1 of module M00909.
Step 2: D-Glucosamine 6-phosphate <=> D-Galactosamine 6-phosphate. Reaction R12220. No gene is listed for this step.
Step 3: D-Galactosamine 6-phosphate <=> alpha-D-Galactosamine 1-phosphate. Reaction R12221. No gene is listed for this step.
Step 4: alpha-D-Galactosamine 1-phosphate <=> N-Acetyl-alpha-D-galactosamine 1-phosphate. Acetyl-CoA + alpha-D-Galactosamine 1-phosphate <=> CoA + N-Acetyl-alpha-D-galactosamine 1-phosphate (R12242, EC 2.3.1.276). Catalysed by UDP-N-acetylglucosamine diphosphorylase / glucose-1-phosphate thymidylyltransferase / UDP-N-acetylgalactosamine diphosphorylase / glucosamine-1-phosphate N-acetyltransferase / galactosamine-1-phosphate N-acetyltransferase: DET0529.
Step 5: N-Acetyl-alpha-D-galactosamine 1-phosphate <=> UDP-N-acetyl-D-galactosamine. UTP + N-Acetyl-alpha-D-galactosamine 1-phosphate <=> Diphosphate + UDP-N-acetyl-D-galactosamine (R10183, EC 2.7.7.83). Catalysed by UDP-N-acetylglucosamine diphosphorylase / glucose-1-phosphate thymidylyltransferase / UDP-N-acetylgalactosamine diphosphorylase / glucosamine-1-phosphate N-acetyltransferase / galactosamine-1-phosphate N-acetyltransferase: DET0529.

[Methionine degradation (module M00035, partly present)]
Step 1: L-Methionine <=> S-Adenosyl-L-methionine. Orthophosphate + Diphosphate + S-Adenosyl-L-methionine <=> ATP + L-Methionine + H2O (R00177, EC 2.5.1.6). Catalysed by S-adenosylmethionine synthetase: metK-1 (DET0067), metK-2 (DET0512).
Step 2: S-Adenosyl-L-methionine <=> S-Adenosyl-L-homocysteine. Reaction R04858. No gene is listed for this step.
Step 3: S-Adenosyl-L-homocysteine <=> L-Homocysteine. S-Adenosyl-L-homocysteine + H2O <=> Adenosine + L-Homocysteine (R00192, EC 3.13.2.1). Catalysed by adenosylhomocysteinase: ahcY (DET0513).
Step 4: L-Serine + L-Homocysteine <=> L-Cystathionine. Reaction R01290. No gene is listed for this step.

[Citrate cycle, first carbon oxidation, oxaloacetate => 2-oxoglutarate (module M00010, partly present)]
Step 1: Oxaloacetate + Acetyl-CoA <=> Citrate. Citrate + CoA <=> Acetyl-CoA + H2O + Oxaloacetate (R00351, EC 2.3.3.3). Catalysed by citrate (Re)-synthase: DET1614.
Step 2: Citrate <=> Isocitrate. Reaction R01325 then R01900 or R01324. No gene is listed for this step.
Step 3: Isocitrate <=> 2-Oxoglutarate. Isocitrate + NAD+ <=> 2-Oxoglutarate + CO2 + NADH + H+ (R00709, EC 1.1.1.41). Catalysed by isocitrate dehydrogenase (NAD+): DET0450.

[GDP-DDmanHep biosynthesis, sedoheptulose-7P => GDP-DDmanHep (module M01028, partly present)]
Step 1: Sedoheptulose 7-phosphate <=> D-glycero-alpha-D-manno-Heptose 7-phosphate (R09769, EC 5.3.1.28). Catalysed by D-sedoheptulose 7-phosphate isomerase: gmhA (DET0207).
Step 2: D-glycero-alpha-D-manno-Heptose 7-phosphate <=> D-glycero-alpha-D-manno-Heptose 1,7-bisphosphate. D-glycero-alpha-D-manno-Heptose 7-phosphate + ATP <=> D-glycero-alpha-D-manno-Heptose 1,7-bisphosphate + ADP (R09770, EC 2.7.1.168). Catalysed by D-glycero-alpha-D-manno-heptose-7-phosphate kinase: DET0206.
Step 3: D-glycero-alpha-D-manno-Heptose 1,7-bisphosphate <=> D-glycero-alpha-D-manno-Heptose 1-phosphate. Reaction R09771. No gene is listed for this step.
Step 4: D-glycero-alpha-D-manno-Heptose 1-phosphate <=> GDP-D-glycero-alpha-D-manno-heptose. Reaction R09772. No gene is listed for this step.

[GDP-Man biosynthesis, Fru-6P => GDP-Man (module M01000, partly present)]
Step 1: D-Fructose 6-phosphate <=> D-Mannose 6-phosphate. D-Mannose 6-phosphate <=> D-Fructose 6-phosphate (R00772, EC 5.3.1.8). Catalysed by glucose/mannose-6-phosphate isomerase: DET0509.
Step 2: D-Mannose 6-phosphate <=> D-Mannose 1-phosphate. Reaction R01818. No gene is listed for this step.
Step 3: D-Mannose 1-phosphate <=> GDP-mannose. GTP + D-Mannose 1-phosphate <=> Diphosphate + GDP-mannose (R00885, EC 2.7.7.13). Catalysed by mannose-1-phosphate guanylyltransferase: DET1208.

[Further reactions]
Acetyl-[acyl-carrier protein] + Malonyl-[acyl-carrier protein] <=> Acetoacetyl-[acp]. Acetyl-[acyl-carrier protein] + Malonyl-[acyl-carrier protein] <=> Acetoacetyl-[acp] + CO2 + Acyl-carrier protein (R04355, EC 2.3.1.179). Catalysed by 3-oxoacyl-[acyl-carrier-protein] synthase II: fabF.
Acetoacetyl-[acp] <=> (3R)-3-Hydroxybutanoyl-[acyl-carrier protein]. (3R)-3-Hydroxybutanoyl-[acyl-carrier protein] + NADP+ <=> Acetoacetyl-[acp] + NADPH + H+ (R04533, EC 1.1.1.100). Catalysed by 3-oxoacyl-[acyl-carrier protein] reductase: fabG.
But-2-enoyl-[acyl-carrier protein] <=> Butyryl-[acp]. Butyryl-[acp] + NAD+ <=> But-2-enoyl-[acyl-carrier protein] + NADH + H+ (R04429, EC 1.3.1.9). Catalysed by enoyl-[acyl-carrier protein] reductase I: DET1272.
But-2-enoyl-[acyl-carrier protein] <=> Butyryl-[acp]. Butyryl-[acp] + NADP+ <=> But-2-enoyl-[acyl-carrier protein] + NADPH + H+ (R04430, EC 1.3.1.10). Catalysed by enoyl-[acyl-carrier protein] reductase I: DET1272.
Butyryl-[acp] + Malonyl-[acyl-carrier protein] <=> 3-Oxohexanoyl-[acp]. Butyryl-[acp] + Malonyl-[acyl-carrier protein] <=> 3-Oxohexanoyl-[acp] + CO2 + Acyl-carrier protein (R04952, EC 2.3.1.179). Catalysed by 3-oxoacyl-[acyl-carrier-protein] synthase II: fabF.
3-Oxohexanoyl-[acp] <=> (3R)-3-Hydroxyhexanoyl-[acyl-carrier protein]. (3R)-3-Hydroxyhexanoyl-[acyl-carrier protein] + NADP+ <=> 3-Oxohexanoyl-[acp] + NADPH + H+ (R04953, EC 1.1.1.100). Catalysed by 3-oxoacyl-[acyl-carrier protein] reductase: fabG.
trans-Hex-2-enoyl-[acp] <=> Hexanoyl-[acp]. Hexanoyl-[acp] + NAD+ <=> trans-Hex-2-enoyl-[acp] + NADH + H+ (R04955, EC 1.3.1.9). Catalysed by enoyl-[acyl-carrier protein] reductase I: DET1272.
trans-Hex-2-enoyl-[acp] <=> Hexanoyl-[acp]. Hexanoyl-[acp] + NADP+ <=> trans-Hex-2-enoyl-[acp] + NADPH + H+ (R04956, EC 1.3.1.10). Catalysed by enoyl-[acyl-carrier protein] reductase I: DET1272.
Hexanoyl-[acp] + Malonyl-[acyl-carrier protein] <=> 3-Oxooctanoyl-[acp]. Hexanoyl-[acp] + Malonyl-[acyl-carrier protein] <=> 3-Oxooctanoyl-[acp] + CO2 + Acyl-carrier protein (R04957, EC 2.3.1.179). Catalysed by 3-oxoacyl-[acyl-carrier-protein] synthase II: fabF.
3-Oxooctanoyl-[acp] <=> (3R)-3-Hydroxyoctanoyl-[acyl-carrier protein]. (3R)-3-Hydroxyoctanoyl-[acyl-carrier protein] + NADP+ <=> 3-Oxooctanoyl-[acp] + NADPH + H+ (R04536, EC 1.1.1.100). Catalysed by 3-oxoacyl-[acyl-carrier protein] reductase: fabG.
trans-Oct-2-enoyl-[acp] <=> Octanoyl-[acp]. Octanoyl-[acp] + NAD+ <=> trans-Oct-2-enoyl-[acp] + NADH + H+ (R04958, EC 1.3.1.9). Catalysed by enoyl-[acyl-carrier protein] reductase I: DET1272.
trans-Oct-2-enoyl-[acp] <=> Octanoyl-[acp]. Octanoyl-[acp] + NADP+ <=> trans-Oct-2-enoyl-[acp] + NADPH + H+ (R04959, EC 1.3.1.10). Catalysed by enoyl-[acyl-carrier protein] reductase I: DET1272.
Octanoyl-[acp] + Malonyl-[acyl-carrier protein] <=> 3-Oxodecanoyl-[acp]. Octanoyl-[acp] + Malonyl-[acyl-carrier protein] <=> 3-Oxodecanoyl-[acp] + CO2 + Acyl-carrier protein (R04960, EC 2.3.1.179). Catalysed by 3-oxoacyl-[acyl-carrier-protein] synthase II: fabF.
3-Oxodecanoyl-[acp] <=> (3R)-3-Hydroxydecanoyl-[acyl-carrier protein]. (3R)-3-Hydroxydecanoyl-[acyl-carrier protein] + NADP+ <=> 3-Oxodecanoyl-[acp] + NADPH (R04534, EC 1.1.1.100). Catalysed by 3-oxoacyl-[acyl-carrier protein] reductase: fabG.
trans-Dec-2-enoyl-[acp] <=> Decanoyl-[acp]. Decanoyl-[acp] + NAD+ <=> trans-Dec-2-enoyl-[acp] + NADH + H+ (R04961, EC 1.3.1.9). Catalysed by enoyl-[acyl-carrier protein] reductase I: DET1272.
trans-Dec-2-enoyl-[acp] <=> Decanoyl-[acp]. Decanoyl-[acp] + NADP+ <=> trans-Dec-2-enoyl-[acp] + NADPH + H+ (R04962, EC 1.3.1.10). Catalysed by enoyl-[acyl-carrier protein] reductase I: DET1272.
Decanoyl-[acp] + Malonyl-[acyl-carrier protein] <=> 3-Oxododecanoyl-[acp]. Decanoyl-[acp] + Malonyl-[acyl-carrier protein] <=> 3-Oxododecanoyl-[acp] + CO2 + Acyl-carrier protein (R04963, EC 2.3.1.179). Catalysed by 3-oxoacyl-[acyl-carrier-protein] synthase II: fabF.
3-Oxododecanoyl-[acp] <=> (3R)-3-Hydroxydodecanoyl-[acyl-carrier protein]. (3R)-3-Hydroxydodecanoyl-[acyl-carrier protein] + NADP+ <=> 3-Oxododecanoyl-[acp] + NADPH + H+ (R04964, EC 1.1.1.100). Catalysed by 3-oxoacyl-[acyl-carrier protein] reductase: fabG.
trans-Dodec-2-enoyl-[acp] <=> Dodecanoyl-[acyl-carrier protein]. Dodecanoyl-[acyl-carrier protein] + NAD+ <=> trans-Dodec-2-enoyl-[acp] + NADH + H+ (R04724, EC 1.3.1.9). Catalysed by enoyl-[acyl-carrier protein] reductase I: DET1272.
trans-Dodec-2-enoyl-[acp] <=> Dodecanoyl-[acyl-carrier protein]. Dodecanoyl-[acyl-carrier protein] + NADP+ <=> trans-Dodec-2-enoyl-[acp] + NADPH + H+ (R04725, EC 1.3.1.10). Catalysed by enoyl-[acyl-carrier protein] reductase I: DET1272.
Dodecanoyl-[acyl-carrier protein] + Malonyl-[acyl-carrier protein] <=> 3-Oxotetradecanoyl-[acp]. Dodecanoyl-[acyl-carrier protein] + Malonyl-[acyl-carrier protein] <=> 3-Oxotetradecanoyl-[acp] + CO2 + Acyl-carrier protein (R04726, EC 2.3.1.179). Catalysed by 3-oxoacyl-[acyl-carrier-protein] synthase II: fabF.
3-Oxotetradecanoyl-[acp] <=> (3R)-3-Hydroxytetradecanoyl-[acyl-carrier protein]. (3R)-3-Hydroxytetradecanoyl-[acyl-carrier protein] + NADP+ <=> 3-Oxotetradecanoyl-[acp] + NADPH + H+ (R04566, EC 1.1.1.100). Catalysed by 3-oxoacyl-[acyl-carrier protein] reductase: fabG.
trans-Tetradec-2-enoyl-[acp] <=> Tetradecanoyl-[acp]. Tetradecanoyl-[acp] + NAD+ <=> trans-Tetradec-2-enoyl-[acp] + NADH + H+ (R04966, EC 1.3.1.9). Catalysed by enoyl-[acyl-carrier protein] reductase I: DET1272.
trans-Tetradec-2-enoyl-[acp] <=> Tetradecanoyl-[acp]. Tetradecanoyl-[acp] + NADP+ <=> trans-Tetradec-2-enoyl-[acp] + NADPH + H+ (R04967, EC 1.3.1.10). Catalysed by enoyl-[acyl-carrier protein] reductase I: DET1272.
Tetradecanoyl-[acp] + Malonyl-[acyl-carrier protein] <=> 3-Oxohexadecanoyl-[acp]. Tetradecanoyl-[acp] + Malonyl-[acyl-carrier protein] <=> 3-Oxohexadecanoyl-[acp] + CO2 + Acyl-carrier protein (R04968, EC 2.3.1.179). Catalysed by 3-oxoacyl-[acyl-carrier-protein] synthase II: fabF.
3-Oxohexadecanoyl-[acp] <=> (3R)-3-Hydroxypalmitoyl-[acyl-carrier protein]. (3R)-3-Hydroxypalmitoyl-[acyl-carrier protein] + NADP+ <=> 3-Oxohexadecanoyl-[acp] + NADPH + H+ (R04543, EC 1.1.1.100). Catalysed by 3-oxoacyl-[acyl-carrier protein] reductase: fabG.
trans-Hexadec-2-enoyl-[acp] <=> Hexadecanoyl-[acp]. Hexadecanoyl-[acp] + NAD+ <=> trans-Hexadec-2-enoyl-[acp] + NADH + H+ (R04969, EC 1.3.1.9). Catalysed by enoyl-[acyl-carrier protein] reductase I: DET1272.
trans-Hexadec-2-enoyl-[acp] <=> Hexadecanoyl-[acp]. Hexadecanoyl-[acp] + NADP+ <=> trans-Hexadec-2-enoyl-[acp] + NADPH + H+ (R04970, EC 1.3.1.10). Catalysed by enoyl-[acyl-carrier protein] reductase I: DET1272.
Malonyl-CoA + Acyl-carrier protein <=> Malonyl-[acyl-carrier protein]. Malonyl-CoA + Acyl-carrier protein <=> CoA + Malonyl-[acyl-carrier protein] (R01626, EC 2.3.1.39). Catalysed by [acyl-carrier-protein] S-malonyltransferase: fabD (DET1276).
Pyruvate <=> Phosphoenolpyruvate. ATP + Pyruvate + H2O <=> AMP + Phosphoenolpyruvate + Orthophosphate (R00199, EC 2.7.9.2). Catalysed by pyruvate, water dikinase: ppsA (DET0554).
2-Oxoglutarate <=> L-Glutamate. L-Glutamate + NADP+ + H2O <=> 2-Oxoglutarate + Ammonia + NADPH + H+ (R00248, EC 1.4.1.13). Catalysed by glutamate synthase (NADPH) small chain: gltA (DET0038).
6-(Hydroxymethyl)-7,8-dihydropterin <=> 6-Hydroxymethyl-7,8-dihydropterin diphosphate. ATP + 6-(Hydroxymethyl)-7,8-dihydropterin <=> AMP + 6-Hydroxymethyl-7,8-dihydropterin diphosphate (R03503, EC 2.7.6.3). Catalysed by 2-amino-4-hydroxy-6-hydroxymethyldihydropteridine diphosphokinase: folK (DET1604).
6-(Hydroxymethyl)-7,8-dihydropterin <=> Dihydropteroate. 6-(Hydroxymethyl)-7,8-dihydropterin + 4-Aminobenzoate <=> Dihydropteroate + H2O (R03066, EC 2.5.1.15). Catalysed by dihydropteroate synthase: folP (DET1603).
6-Hydroxymethyl-7,8-dihydropterin diphosphate <=> Dihydropteroate. 6-Hydroxymethyl-7,8-dihydropterin diphosphate + 4-Aminobenzoate <=> Diphosphate + Dihydropteroate (R03067, EC 2.5.1.15). Catalysed by dihydropteroate synthase: folP.
Dihydropteroate <=> Dihydrofolate. ATP + Dihydropteroate + L-Glutamate <=> ADP + Orthophosphate + Dihydrofolate (R02237, EC 6.3.2.12, 6.3.2.17). Catalysed by dihydrofolate synthase / folylpolyglutamate synthase: DET0016.
5'-Methylthioadenosine <=> S-Methyl-5-thio-D-ribose 1-phosphate. 5'-Methylthioadenosine + Orthophosphate <=> Adenine + S-Methyl-5-thio-D-ribose 1-phosphate (R01402, EC 2.4.2.28). Catalysed by 5'-methylthioadenosine phosphorylase: mtaP (DET0517).
S-Methyl-5-thio-D-ribose 1-phosphate <=> S-Methyl-5-thio-D-ribulose 1-phosphate (R04420, EC 5.3.1.23). Catalysed by methylthioribose-1-phosphate isomerase: DET0518.
2-Hydroxy-3-keto-5-methylthiopentenyl-1-phosphate <=> 1,2-Dihydroxy-5-(methylthio)pent-1-en-3-one. 2-Hydroxy-3-keto-5-methylthiopentenyl-1-phosphate + H2O <=> 1,2-Dihydroxy-5-(methylthio)pent-1-en-3-one + Orthophosphate (R07394, EC 3.1.3.87). Catalysed by 2-hydroxy-3-keto-5-methylthiopentenyl-1-phosphate phosphatase: DET0759.
Cobalt-precorrin 7 <=> Cobalt-precorrin 8. Cobalt-precorrin 7 + S-Adenosyl-L-methionine <=> Cobalt-precorrin 8 + S-Adenosyl-L-homocysteine (R07775, EC 2.1.1.289). Catalysed by cobalt-precorrin-7 (C5)-methyltransferase: DET0240, DET0296.
Cobyrinate <=> Cob(II)yrinate a,c diamide. Cobyrinate + 2 L-Glutamine + 2 ATP + 2 H2O <=> Cob(II)yrinate a,c diamide + 2 L-Glutamate + 2 ADP + 2 Orthophosphate (R05815, EC 6.3.5.11). Catalysed by cobyrinic acid a,c-diamide synthase: cobB (DET0128).
Hydrogenobyrinate <=> Hydrogenobyrinate a,c diamide. Hydrogenobyrinate + 2 L-Glutamine + 2 ATP + 2 H2O <=> Hydrogenobyrinate a,c diamide + 2 Orthophosphate + 2 L-Glutamate + 2 ADP (R05224, EC 6.3.5.9). Catalysed by cobyrinic acid a,c-diamide synthase: cobB.
alpha-D-Glucose 6-phosphate <=> beta-D-Glucose 6-phosphate (R02739, EC 5.3.1.9). Catalysed by glucose/mannose-6-phosphate isomerase: DET0509.
L-Glutamate <=> L-Glutamyl-tRNA(Glu). tRNA(Glu) + L-Glutamate + ATP <=> L-Glutamyl-tRNA(Glu) + Diphosphate + AMP (R05578, EC 6.1.1.17). Catalysed by glutamyl-tRNA synthetase: gltX (DET1365).
D-Ribulose 1-phosphate <=> Glycerone phosphate. D-Ribulose 1-phosphate <=> Glycerone phosphate + Glycolaldehyde (R12696, EC 4.1.2.17). Catalysed by L-fuculose-phosphate aldolase: DET1641.
1,4-Dihydroxy-2-naphthoate + all-trans-Polyprenyl diphosphate <=> Demethylmenaquinol. all-trans-Polyprenyl diphosphate + 1,4-Dihydroxy-2-naphthoate <=> Demethylmenaquinol + Diphosphate + CO2 (R10757, EC 2.5.1.74). Catalysed by 1,4-dihydroxy-2-naphthoate polyprenyltransferase: DET0401.
Demethylmenaquinol <=> Menaquinol. Demethylmenaquinol + S-Adenosyl-L-methionine <=> Menaquinol + S-Adenosyl-L-homocysteine (R09736, EC 2.1.1.163). Catalysed by demethylmenaquinone methyltransferase / 2-methoxy-6-polyprenyl-1,4-benzoquinol methylase: DET0398, DET0399.
2-Methoxy-6-all-trans-polyprenyl-1,4-benzoquinol <=> 5-Methoxy-2-methyl-3-(all-trans-polyprenyl)benzene-1,4-diol. S-Adenosyl-L-methionine + 2-Methoxy-6-all-trans-polyprenyl-1,4-benzoquinol <=> S-Adenosyl-L-homocysteine + 5-Methoxy-2-methyl-3-(all-trans-polyprenyl)benzene-1,4-diol (R09737, EC 2.1.1.201). Catalysed by demethylmenaquinone methyltransferase / 2-methoxy-6-polyprenyl-1,4-benzoquinol methylase: DET0398, DET0399.
Xylitol <=> D-Xylulose. Xylitol + NAD+ <=> D-Xylulose + NADH + H+ (R01896, EC 1.1.1.14). Catalysed by L-iditol 2-dehydrogenase: DET0125.
N-Succinyl-2-L-amino-6-oxoheptanedioate <=> N-Succinyl-LL-2,6-diaminoheptanedioate. N-Succinyl-LL-2,6-diaminoheptanedioate + 2-Oxoglutarate <=> N-Succinyl-2-L-amino-6-oxoheptanedioate + L-Glutamate (R04475, EC 2.6.1.17). Catalysed by acetylornithine/N-succinyldiaminopimelate aminotransferase: argD.
Phenylacetic acid <=> Phenylacetyl-CoA. ATP + Phenylacetic acid + CoA <=> AMP + Diphosphate + Phenylacetyl-CoA (R02539, EC 6.2.1.30). Catalysed by phenylacetate-CoA ligase: paaK (DET1015).
L-Formylkynurenine <=> L-Kynurenine. L-Formylkynurenine + H2O <=> Formate + L-Kynurenine (R01959, EC 3.5.1.9). Catalysed by arylformamidase: DET0641, DET0675.
L-Leucine <=> 4-Methyl-2-oxopentanoate. L-Leucine + 2-Oxoglutarate <=> 4-Methyl-2-oxopentanoate + L-Glutamate (R01090, EC 2.6.1.42). Catalysed by branched-chain amino acid aminotransferase: ilvE.
CO2 <=> Formylmethanofuran. Formylmethanofuran + 2 Oxidized ferredoxin + H2O <=> Methanofuran + 2 Reduced ferredoxin + CO2 + 2 H+ (R03015, EC 1.2.7.12). Catalysed by formylmethanofuran dehydrogenase subunit E: DET1173.
